One subsystem of BO (cumbof/muODE), a genome-scale metabolic model of an organism or community that the file does not name: 3 reactions and 4 genes.

- L-Histidine -> NH3 + Urocanate in the cytosol. L-histidine ammonia-lyase (urocanate-forming) (EC 4.3.1.3), encoded by CP012938_1_2696 or CP012938_1_2698 or CP012938_1_4010.
- H2O + Urocanate -> H+ + 4-Imidazolone-5-propanoate in the cytosol. 4,5-Dihydro-4-oxo-5-imidazolepropanoate hydro-lyase (EC 4.2.1.49), encoded by CP012938_1_2700.
- H+ + H2O + 4-Imidazolone-5-propanoate -> N-Formimino-L-glutamate in the cytosol. 4-imidazolone-5-propanoate amidohydrolase (EC 3.5.2.7), encoded by CP012938_1_2698.

Subsystem: L-histidine degradation I